One subsystem of Model Exported from COBRA Toolbox (arendma/COMMIT), a genome-scale metabolic model of Chlamydomonas reinhardtii: 23 reactions and 15 genes.

- trans-4-Hydroxy-L-proline (protein-linked) + UDP-galactose -> Hyp(4-a1)Gal + UDP in the Golgi Apparatus. UDP-galactose:hydroxyproline 1,4-alpha-D-galactosyltransferase, encoded by Cre16.g666334.t1.1 or Cre16.g666334.t2.1 or Cre16.g666334.t3.1.
- trans-4-Hydroxy-L-proline (protein-linked) + UDP-L-arabinose -> Hyp(4-b1)Ara + UDP in the Golgi Apparatus. UDP-arabinose:hydroxyproline 1,4-beta-L-arabinosyltransferase, no gene assigned.
- Hyp(4-b1)Ara + UDP-galactose -> Hyp(4-b1)Ara(2-a1)Gal + UDP in the Golgi Apparatus. UDP-galactose:O-glycan 1,2-alpha-D-galactosyltransferase (4hproaragal), encoded by Cre16.g666334.t1.1 or Cre16.g666334.t2.1 or Cre16.g666334.t3.1.
- Hyp(4-b1)Ara + UDP-L-arabinose -> Hyp(4-b1)Ara(2-b1)Ara + UDP in the Golgi Apparatus. UDP-arabinose:O-glycan 1,2-beta-L-arabinosyltransferase (4hproaraara), no gene assigned.
- Hyp(4-b1)Ara(2-b1)Ara + UDP-galactose -> Hyp(4-b1)Ara(2-b1)Ara(2-a1)Gal + UDP in the Golgi Apparatus. UDP-galactose:O-glycan 1,2-alpha-D-galactosyltransferase (4hproaraaragal), encoded by Cre16.g666334.t1.1 or Cre16.g666334.t2.1 or Cre16.g666334.t3.1.
- Hyp(4-b1)Ara(2-b1)Ara(2-a1)Gal + UDP-galactose -> Hyp(4-b1)Ara[(2-b1)Ara(2-a1)Gal](3-a1)Gal + UDP in the Golgi Apparatus. UDP-galactose:O-glycan 1,3-alpha-D-galactosyltransferase (4hproara(aragal)gal), encoded by Cre16.g666334.t1.1 or Cre16.g666334.t2.1 or Cre16.g666334.t3.1.
- Hyp(4-b1)Ara[(2-b1)Ara(2-a1)Gal](3-a1)Gal + UDP-L-arabinose -> Hyp(4-b1)Ara[(2-b1)Ara(2-a1)Gal(2-b1)Ara](3-a1)Gal + UDP in the Golgi Apparatus. UDP-arabinose:O-glycan 1,2-beta-L-arabinosyltransferase (4hproara(aragalara)gal), no gene assigned.
- Hyp(4-b1)Ara[(2-b1)Ara(2-a1)Gal](3-a1)Gal + UDP-L-arabinose -> Hyp(4-b1)Ara[(2-b1)Ara(2-a1)Gal](3-a1)Gal(2-b1)Ara + UDP in the Golgi Apparatus. UDP-arabinose:O-glycan 1,2-beta-L-arabinosyltransferase (4hproara(aragal)galara), no gene assigned.
- Hyp(4-b1)Ara(2-b1)Ara(2-a1)Gal + UDP-galactose -> Hyp(4-b1)Ara(2-b1)Ara[(2-a1)Gal](3-a1)Gal + UDP in the Golgi Apparatus. UDP-galactose:O-glycan 1,3-alpha-D-galactosyltransferase (4hproaraara(gal)gal), encoded by Cre16.g666334.t1.1 or Cre16.g666334.t2.1 or Cre16.g666334.t3.1.
- Hyp(4-b1)Ara(2-b1)Ara[(2-a1)Gal](3-a1)Gal + S-Adenosyl-L-methionine -> Hyp(4-b1)Ara(2-b1)Ara[(2-a1)Gal](3-a1)MeGal + S-Adenosyl-L-homocysteine + H+ in the Golgi Apparatus. S-Adenosyl-L-methionine:O-galactoglycan 6-methyltransferase (4hproaraara(gal)megal), no gene assigned.
- Hyp(4-b1)Ara(2-b1)Ara(2-a1)Gal + UDP-L-arabinose -> Hyp(4-b1)Ara(2-b1)Ara(2-a1)Gal(5-b1)Ara + UDP in the Golgi Apparatus. UDP-arabinose:O-glycan 1,5-beta-L-arabinosyltransferase (4hproaraaragalara), no gene assigned.
- Hyp(4-b1)Ara(2-b1)Ara(2-a1)Gal(5-b1)Ara + UDP-galactose -> Hyp(4-b1)Ara[(2-b1)Ara(2-a1)Gal(2-b1)Ara](3-a1)Gal + UDP in the Golgi Apparatus. UDP-galactose:O-glycan 1,3-alpha-D-galactosyltransferase (4hproara(aragalara)gal), encoded by Cre16.g666334.t1.1 or Cre16.g666334.t2.1 or Cre16.g666334.t3.1.
- Hyp(4-b1)Ara(2-b1)Ara(2-a1)Gal(5-b1)Ara + S-Adenosyl-L-methionine -> Hyp(4-b1)Ara(2-b1)Ara(2-a1)Gal(5-b1)MeAra + S-Adenosyl-L-homocysteine + H+ in the Golgi Apparatus. S-Adenosyl-L-methionine:O-arabinoglycan 3-methyltransferase (4hproaraaragalmeara), no gene assigned.
- Hyp(4-b1)Ara(2-b1)Ara(2-a1)Gal + S-Adenosyl-L-methionine -> Hyp(4-b1)Ara(2-b1)Ara(2-a1)MeGal + S-Adenosyl-L-homocysteine + H+ in the Golgi Apparatus. S-Adenosyl-L-methionine:O-galactoglycan 6-methyltransferase (4hproaraaramegal), no gene assigned.
- Hyp(4-b1)Ara(2-b1)Ara + UDP-galactose -> Hyp(4-b1)Ara[(2-b1)Ara](3-a1)Gal + UDP in the Golgi Apparatus. UDP-galactose:O-glycan 1,3-alpha-D-galactosyltransferase (4hproara(ara)gal), encoded by Cre16.g666334.t1.1 or Cre16.g666334.t2.1 or Cre16.g666334.t3.1.
- Hyp(4-b1)Ara[(2-b1)Ara](3-a1)Gal + UDP-galactose -> Hyp(4-b1)Ara[(2-b1)Ara(2-a1)Gal](3-a1)Gal + UDP in the Golgi Apparatus. UDP-galactose:O-glycan 1,2-alpha-D-galactosyltransferase (4hproara(aragal)gal), encoded by Cre16.g666334.t1.1 or Cre16.g666334.t2.1 or Cre16.g666334.t3.1.
- Hyp(4-b1)Ara[(2-b1)Ara](3-a1)Gal + UDP-L-arabinose -> Hyp(4-b1)Ara[(2-b1)Ara](3-a1)Gal(2-b1)Ara + UDP in the Golgi Apparatus. UDP-arabinose:O-glycan 1,2-beta-L-arabinosyltransferase (4hproara(ara)galara), no gene assigned.
- Hyp(4-b1)Ara[(2-b1)Ara](3-a1)Gal(2-b1)Ara + UDP-galactose -> Hyp(4-b1)Ara[(2-b1)Ara](3-a1)Gal(2-b1)Ara(2-a1)Gal + UDP in the Golgi Apparatus. UDP-galactose:O-glycan 1,2-alpha-D-galactosyltransferase (4hproara(ara)galaragal), encoded by Cre16.g666334.t1.1 or Cre16.g666334.t2.1 or Cre16.g666334.t3.1.
- Hyp(4-b1)Ara[(2-b1)Ara](3-a1)Gal(2-b1)Ara + UDP-galactose -> Hyp(4-b1)Ara[(2-b1)Ara(2-a1)Gal](3-a1)Gal(2-b1)Ara + UDP in the Golgi Apparatus. UDP-galactose:O-glycan 1,2-alpha-D-galactosyltransferase (4hproara(aragal)galara), encoded by Cre16.g666334.t1.1 or Cre16.g666334.t2.1 or Cre16.g666334.t3.1.
- Hyp(4-b1)Ara(2-b1)Ara + UDP-L-arabinose -> Hyp(4-b1)Ara(2-b1)Ara(2-b1)Ara + UDP in the Golgi Apparatus. UDP-arabinose:O-glycan 1,2-beta-L-arabinosyltransferase (4hproaraaraara), no gene assigned.
- Hyp(4-b1)Ara(2-b1)Ara(2-b1)Ara + UDP-galactose -> Hyp(4-b1)Ara(2-b1)Ara(2-b1)Ara(2-a1)Gal + UDP in the Golgi Apparatus. UDP-galactose:O-glycan 1,2-alpha-D-galactosyltransferase (4hproaraaraaragal), encoded by Cre16.g666334.t1.1 or Cre16.g666334.t2.1 or Cre16.g666334.t3.1.
- Hyp(4-b1)Ara(2-b1)Ara(2-b1)Ara + UDP-galactose -> Hyp(4-b1)Ara(2-b1)Ara[(2-b1)Ara](3-a1)Gal + UDP in the Golgi Apparatus. UDP-galactose:O-glycan 1,3-alpha-D-galactosyltransferase (4hproaraara(ara)gal), encoded by Cre16.g666334.t1.1 or Cre16.g666334.t2.1 or Cre16.g666334.t3.1.
- 2-Oxoglutarate + O2 + L-Proline -> trans-4-Hydroxy-L-proline (protein-linked) + CO2 + Succinate in the cytosol. prolyl 4-hydroxylase (EC 1.14.11, 1.14.11.2), encoded by Cre01.g014650.t1.2 or Cre10.g443050.t1.2 or Cre10.g459900.t1.1 or Cre10.g459900.t2.1 or Cre11.g481200.t1.2 or Cre02.g084450.t1.2 or Cre03.g160200.t1.2 or Cre03.g160200.t2.1 or Cre04.g217931.t1.1 or Cre05.g244700.t1.1 or Cre08.g369300.t1.2 or Cre10.g428500.t1.1.

Subsystem: O-Glycan biosynthesis